One subsystem of iRC1080-Chapman3 (JamesOrr270/computational_approaches_to_biology), a genome-scale metabolic model of an organism or community that the file does not name: 3 reactions and 1 gene.

- trans,trans-Farnesyl diphosphate + Isopentenyl diphosphate => Diphosphate + trans,trans,cis-Geranylgeranyl diphosphate in the cytosol. trans,trans,cis-geranylgeranyl diphosphate synthase, encoded by CRv4_Au5.s17.g7809.t1.
- 7 Isopentenyl diphosphate + trans,trans,cis-Geranylgeranyl diphosphate => Dehydrodolichol diphosphate + 7 Diphosphate in the cytosol. dehydrodolichol diphosphate synthase, no gene assigned.
- Dehydrodolichol diphosphate + 2 Nicotinamide adenine dinucleotide - reduced => Dolichyl diphosphate + 2 Nicotinamide adenine dinucleotide in the cytosol. dehydrodolichol diphosphate saturase, no gene assigned.

Subsystem: Terpenoid backbone biosynthesis